Cardiolipin Biosynthesis CL(i-12:0/i-20:0/23:0/25:0) (PW555676)

Organism: Mus musculus
Category: Metabolic
Propagated by homology from PW500366

Reactions among these elements:
1. Dihydroxyacetone phosphate + NADH => Glycerol 3-phosphate + NAD; catalysed by Glycerol-3-phosphate dehydrogenase [NAD(+)], cytoplasmic (Gpd1)
2. Isododecanoyl-CoA + Glycerol 3-phosphate => Coenzyme A + LysoPA(i-12:0/0:0); catalysed by Glycerol-3-phosphate acyltransferase
3. LysoPA(i-12:0/0:0) + Isoeicosanoyl-CoA => PA(i-12:0/i-20:0) + Coenzyme A; catalysed by 1-Acyl-sn-glycerol-3-phosphate acyltransferase epsilon
4. Cytidine triphosphate + PA(i-12:0/i-20:0) => Pyrophosphate + CDP-DG(i-12:0/i-20:0); catalysed by Phosphatidate cytidylyltransferase 2
5. CDP-DG(i-12:0/i-20:0) + Glycerol 3-phosphate => PGP(i-12:0/i-20:0) + Cytidine monophosphate; catalysed by CDP-diacylglycerol--glycerol-3-phosphate 3-phosphatidyltransferase, mitochondrial

Proteins:
Glycerol-3-phosphate dehydrogenase [NAD(+)], cytoplasmic (Gpd1, P13707); Glycerol-3-phosphate dehydrogenase [NAD(+)], cytoplasmic (Gpd1, Q5DTS5); 1-Acyl-sn-glycerol-3-phosphate acyltransferase epsilon (Agpat5, Q9D1E8); 1-acyl-sn-glycerol-3-phosphate acyltransferase epsilon (Agpat5, Q8CGN6); Phosphatidate cytidylyltransferase 2 (Cds2, Q99L43); Phosphatidate cytidylyltransferase 2 (Cds2, Q6NSU1); CDP-diacylglycerol--glycerol-3-phosphate 3-phosphatidyltransferase, mitochondrial (Pgs1, Q8BHF7); CDP-diacylglycerol--glycerol-3-phosphate 3-phosphatidyltransferase, mitochondrial (Pgs1, Q8R4R7); Phosphatidylglycerophosphatase and protein-tyrosine phosphatase 1 (Ptpmt1, Q66GT5); Phosphatidylglycerophosphatase and protein-tyrosine phosphatase 1 (Ptpmt1, Q9D622); Glycerol-3-phosphate acyltransferase; Cardiolipin synthase

Genes in the diagram:
Gpam, Crls1

Metabolites:
CDP-DG(i-12:0/i-20:0); Coenzyme A; Cytidine monophosphate; Cytidine triphosphate; Dihydroxyacetone phosphate; Glycerol 3-phosphate; Hydrogen Ion; Isododecanoyl-CoA; Isoeicosanoyl-CoA; LysoPA(i-12:0/0:0); NAD; NADH; PA(i-12:0/i-20:0); PG(16:0/16:0); PGP(i-12:0/i-20:0); Phosphate; Pyrophosphate; Water

Summary:
Cardiolipin (CL) is an important component of the inner mitochondrial membrane where it constitutes about 20% of the total lipid composition. It is essential for the optimal function of numerous enzymes that are involved in mitochondrial energy metabolism (Wikipedia). Cardiolipin biosynthesis occurs mainly in the mitochondria, but there also exists an alternative synthesis route for CDP-diacylglycerol that takes place in the endoplasmic reticulum. This second route may supplement this pathway. All membrane-localized enzymes are coloured dark green in the image. First, dihydroxyacetone phosphate (or glycerone phosphate) from glycolysis is used by the cytosolic enzyme glycerol-3-phosphate dehydrogenase [NAD(+)] to synthesize sn-glycerol 3-phosphate. Second, the mitochondrial outer membrane enzyme glycerol-3-phosphate acyltransferase esterifies an acyl-group to the sn-1 position of sn-glycerol 3-phosphate to form 1-acyl-sn-glycerol 3-phosphate (lysophosphatidic acid or LPA). Third, the enzyme 1-acyl-sn-glycerol-3-phosphate acyltransferase converts LPA into phosphatidic acid (PA or 1,2-diacyl-sn-glycerol 3-phosphate) by esterifying an acyl-group to the sn-2 position of the glycerol backbone. PA is then transferred to the inner mitochondrial membrane to continue cardiolipin synthesis. Fourth, magnesium-dependent phosphatidate cytidylyltransferase catalyzes the conversion of PA into CDP-diacylglycerol. Fifth, CDP-diacylglycerol--glycerol-3-phosphate 3-phosphatidyltransferase synthesizes phosphatidylglycerophosphate (PGP). Sixth, phosphatidylglycerophosphatase and protein-tyrosine phosphatase dephosphorylates PGP to form phosphatidylglycerol (PG). Last, cardiolipin synthase catalyzes the synthesis of cardiolipin by transferring a phosphatidyl group from a second CDP-diacylglycerol to PG. It requires a divalent metal cation cofactor.